# Cardiolipin Biosynthesis CL(10:0/i-14:0/i-18:0/22:0) (SMP0604356)

Organism: Rattus norvegicus
Category: Metabolite Pathway / Metabolic
Propagated by homology from SMP0181331

## Summary
Cardiolipin (CL) is an important component of the inner mitochondrial membrane where it constitutes about 20% of the total lipid composition. It is essential for the optimal function of numerous enzymes that are involved in mitochondrial energy metabolism (Wikipedia). Cardiolipin biosynthesis occurs mainly in the mitochondria, but there also exists an alternative synthesis route for CDP-diacylglycerol that takes place in the endoplasmic reticulum. This second route may supplement this pathway. All membrane-localized enzymes are coloured dark green in the image. First, dihydroxyacetone phosphate (or glycerone phosphate) from glycolysis is used by the cytosolic enzyme glycerol-3-phosphate dehydrogenase [NAD(+)] to synthesize sn-glycerol 3-phosphate. Second, the mitochondrial outer membrane enzyme glycerol-3-phosphate acyltransferase esterifies an acyl-group to the sn-1 position of sn-glycerol 3-phosphate to form 1-acyl-sn-glycerol 3-phosphate (lysophosphatidic acid or LPA). Third, the enzyme 1-acyl-sn-glycerol-3-phosphate acyltransferase converts LPA into phosphatidic acid (PA or 1,2-diacyl-sn-glycerol 3-phosphate) by esterifying an acyl-group to the sn-2 position of the glycerol backbone. PA is then transferred to the inner mitochondrial membrane to continue cardiolipin synthesis. Fourth, magnesium-dependent phosphatidate cytidylyltransferase catalyzes the conversion of PA into CDP-diacylglycerol. Fifth, CDP-diacylglycerol--glycerol-3-phosphate 3-phosphatidyltransferase synthesizes phosphatidylglycerophosphate (PGP). Sixth, phosphatidylglycerophosphatase and protein-tyrosine phosphatase dephosphorylates PGP to form phosphatidylglycerol (PG). Last, cardiolipin synthase catalyzes the synthesis of cardiolipin by transferring a phosphatidyl group from a second CDP-diacylglycerol to PG. It requires a divalent metal cation cofactor.

## References
PMID 15057822, PMID 22673903, PMID 15489334, PMID 15632090